Thiamine metabolism - Fusobacterium animalis 4_8
KEGG pathway fus00730
Organism: Fusobacterium animalis 4_8 (Prokaryotes > Bacteria > Fusobacteriota > Fusobacterium)
The steps and any description are KEGG's general ones. This genome's genes are matched to them by orthology.
Only part of this genome's gene assignments is listed here.
Class: Metabolism > Metabolism of cofactors and vitamins

[Reactions]
- D-Glyceraldehyde 3-phosphate + Pyruvate => 1-Deoxy-D-xylulose 5-phosphate. Pyruvate + D-Glyceraldehyde 3-phosphate <=> 1-Deoxy-D-xylulose 5-phosphate + CO2 (R05636, EC 2.2.1.7). Catalysed by 1-deoxy-D-xylulose-5-phosphate synthase: HMPREF0409_00908, HMPREF0409_01601.
